Microbial metabolism in diverse environments - Cardinium endosymbiont of Oedothorax gibbosus
KEGG pathway ceng01120
Organism: Cardinium endosymbiont of Oedothorax gibbosus (Prokaryotes > Bacteria > Bacteroidota > Cardinium)
Derived from the reference map by orthology, which does not show that the pathway is active here.
Only part of this genome's gene assignments is listed here.
Class: Pathway map

## Reactions
  Acetyl-CoA <=> Malonyl-CoA. ATP + Acetyl-CoA + HCO3- <=> ADP + Orthophosphate + Malonyl-CoA (R00742, EC 6.4.1.2). Catalysed by acetyl-CoA carboxylase, biotin carboxylase subunit: accC (CAOE_0546); acetyl-CoA carboxylase carboxyl transferase subunit alpha: accA (CAOE_0810); acetyl-CoA carboxylase carboxyl transferase subunit beta: accD (CAOE_0415); acetyl-CoA carboxylase biotin carboxyl carrier protein: accB (CAOE_0788).
  3-Phospho-D-glycerate <=> 3-Phospho-D-glyceroyl phosphate. ATP + 3-Phospho-D-glycerate <=> ADP + 3-Phospho-D-glyceroyl phosphate (R01512, EC 2.7.2.3). Catalysed by phosphoglycerate kinase: pgk (CAOE_0878).
  3-Phospho-D-glyceroyl phosphate <=> D-Glyceraldehyde 3-phosphate. D-Glyceraldehyde 3-phosphate + Orthophosphate + NAD+ <=> 3-Phospho-D-glyceroyl phosphate + NADH + H+ (R01061, EC 1.2.1.12). Catalysed by glyceraldehyde 3-phosphate dehydrogenase (phosphorylating): gapA (CAOE_0064).
  D-Glyceraldehyde 3-phosphate <=> Glycerone phosphate (R01015, EC 5.3.1.1). Catalysed by triosephosphate isomerase (TIM): tpiA (CAOE_0898).
  Glycine <=> L-Serine. 5,10-Methylenetetrahydrofolate + Glycine + H2O <=> Tetrahydrofolate + L-Serine (R00945, EC 2.1.2.1). Catalysed by glycine hydroxymethyltransferase: glyA (CAOE_0694).
  Acetate <=> Acetyl-CoA. ATP + Acetate + CoA <=> AMP + Diphosphate + Acetyl-CoA (R00235, EC 6.2.1.1). Catalysed by acetyl-CoA synthetase: acs (CAOE_0502).
  (S)-Malate <=> Pyruvate + CO2. (S)-Malate + NADP+ <=> Pyruvate + CO2 + NADPH + H+ (R00216, EC 1.1.1.40). Catalysed by malate dehydrogenase (oxaloacetate-decarboxylating)(NADP+): CAOE_0046.
  Pyruvate <=> Acetyl-CoA. Pyruvate + CoA + NAD+ <=> Acetyl-CoA + CO2 + NADH + H+ (R00209, EC 1.2.1.104). Catalysed by pyruvate dehydrogenase E1 component subunit alpha: pdhA (CAOE_0624); pyruvate dehydrogenase E1 component subunit beta: pdhB (CAOE_0897); dihydrolipoyl dehydrogenase: lpdA (CAOE_0036); pyruvate dehydrogenase E2 component (dihydrolipoyllysine-residue acetyltransferase): pdhC (CAOE_0467).
  2-Oxoglutarate <=> Succinyl-CoA. 2-Oxoglutarate + CoA + NAD+ <=> Succinyl-CoA + CO2 + NADH + H+ (R08549, EC 1.2.1.105). Catalysed by dihydrolipoyl dehydrogenase: lpdA; 2-oxoglutarate dehydrogenase E2 component (dihydrolipoamide succinyltransferase): sucB (CAOE_0758).
  L-Glutamate <=> L-Glutamyl-tRNA(Glu). tRNA(Glu) + L-Glutamate + ATP <=> L-Glutamyl-tRNA(Glu) + Diphosphate + AMP (R05578, EC 6.1.1.17). Catalysed by glutamyl-tRNA synthetase: gltX (CAOE_0127).
  L-Serine <=> 5,10-Methylenetetrahydromethanopterin. L-Serine + 5,6,7,8-Tetrahydromethanopterin <=> 5,10-Methylenetetrahydromethanopterin + Glycine + H2O (R09099, EC 2.1.2.1). Catalysed by glycine hydroxymethyltransferase: glyA.
  3'-Phosphoadenylyl sulfate <=> Adenylyl sulfate. 3'-Phosphoadenylyl sulfate + H2O <=> Adenylyl sulfate + Orthophosphate (R00508, EC 3.1.3.7). Catalysed by bifunctional oligoribonuclease and PAP phosphatase NrnA: CAOE_0459.
  Butanoyl-CoA <=> Crotonoyl-CoA. Butanoyl-CoA + NAD+ <=> Crotonoyl-CoA + NADH + H+ (R01171, EC 1.3.1.44). Catalysed by enoyl-[acyl-carrier protein] reductase / trans-2-enoyl-CoA reductase (NAD+): fabV (CAOE_0632).
  LL-2,6-Diaminoheptanedioate <=> meso-2,6-Diaminoheptanedioate (R02735, EC 5.1.1.7). Catalysed by diaminopimelate epimerase: dapF (CAOE_0799).
